# Metabolic pathways - Nocardiopsis exhalans (part 1 of 8)
KEGG pathway nex01100
Organism: Nocardiopsis exhalans (Prokaryotes > Bacteria > Actinomycetota > Nocardiopsis)
The steps and any description are KEGG's general ones. This genome's genes are matched to them by orthology.
Class: Pathway map

Citrate cycle (TCA cycle, Krebs cycle) (module M00009, complete in this genome)
(1) Acetyl-CoA + Oxaloacetate <=> Citrate. Citrate + CoA <=> Acetyl-CoA + H2O + Oxaloacetate (R00351, EC 2.3.3.1). Catalysed by citrate synthase: NE857_03735.
(2) Citrate <=> Isocitrate. Citrate <=> cis-Aconitate + H2O (R01325, EC 4.2.1.3). Catalysed by aconitate hydratase A / 2-methylisocitrate dehydratase: acnA (NE857_20565). Then: Isocitrate <=> cis-Aconitate + H2O (R01900, EC 4.2.1.3). Catalysed by aconitate hydratase A / 2-methylisocitrate dehydratase: acnA. Alternatively: Citrate <=> Isocitrate (R01324, EC 4.2.1.3). Catalysed by aconitate hydratase A / 2-methylisocitrate dehydratase: acnA.
(3) Isocitrate <=> 2-Oxoglutarate. Isocitrate + NADP+ <=> Oxalosuccinate + NADPH + H+ (R01899, EC 1.1.1.42). Catalysed by isocitrate dehydrogenase: NE857_29270, NE857_32280. Then: Oxalosuccinate <=> 2-Oxoglutarate + CO2 (R00268, EC 1.1.1.42). Catalysed by isocitrate dehydrogenase: NE857_29270, NE857_32280. Alternatively: Isocitrate + NADP+ <=> 2-Oxoglutarate + CO2 + NADPH + H+ (R00267, EC 1.1.1.42). Catalysed by isocitrate dehydrogenase: NE857_29270, NE857_32280.
(4) 2-Oxoglutarate + Enzyme N6-(lipoyl)lysine => [Dihydrolipoyllysine-residue succinyltransferase] S-succinyldihydrolipoyllysine. 2-Oxoglutarate + Thiamin diphosphate <=> 3-Carboxy-1-hydroxypropyl-ThPP + CO2 (R00621, EC 1.2.4.2). Catalysed by multifunctional 2-oxoglutarate metabolism enzyme: NE857_27635. Then: 3-Carboxy-1-hydroxypropyl-ThPP + Enzyme N6-(lipoyl)lysine <=> [Dihydrolipoyllysine-residue succinyltransferase] S-succinyldihydrolipoyllysine + Thiamin diphosphate (R03316, EC 1.2.4.2). Catalysed by multifunctional 2-oxoglutarate metabolism enzyme: NE857_27635. Alternatively: 2-Oxoglutarate + Enzyme N6-(lipoyl)lysine <=> [Dihydrolipoyllysine-residue succinyltransferase] S-succinyldihydrolipoyllysine + CO2 (R01700, EC 1.2.4.2). Catalysed by multifunctional 2-oxoglutarate metabolism enzyme: NE857_27635.
(5) [Dihydrolipoyllysine-residue succinyltransferase] S-succinyldihydrolipoyllysine => Succinyl-CoA + Enzyme N6-(dihydrolipoyl)lysine. Succinyl-CoA + Enzyme N6-(dihydrolipoyl)lysine <=> CoA + [Dihydrolipoyllysine-residue succinyltransferase] S-succinyldihydrolipoyllysine (R02570, EC 2.3.1.61). Catalysed by multifunctional 2-oxoglutarate metabolism enzyme: NE857_27635.
(6) Enzyme N6-(dihydrolipoyl)lysine <=> Enzyme N6-(lipoyl)lysine. Enzyme N6-(dihydrolipoyl)lysine + NAD+ <=> Enzyme N6-(lipoyl)lysine + NADH + H+ (R07618, EC 1.8.1.4). Catalysed by dihydrolipoyl dehydrogenase: lpdA (NE857_23720), lpdA (NE857_33340).
  Alternative to steps 4-5: 2-Oxoglutarate <=> Succinyl-CoA. 2 Reduced ferredoxin + Succinyl-CoA + CO2 + 2 H+ <=> 2 Oxidized ferredoxin + 2-Oxoglutarate + CoA (R01197, EC 1.2.7.11, 1.2.7.3). Catalysed by 2-oxoglutarate/2-oxoacid ferredoxin oxidoreductase subunit alpha: NE857_05040; 2-oxoglutarate/2-oxoacid ferredoxin oxidoreductase subunit beta: NE857_05035.
(7) Succinyl-CoA <=> Succinate. ATP + Succinate + CoA <=> ADP + Orthophosphate + Succinyl-CoA (R00405, EC 6.2.1.5). Catalysed by succinyl-CoA synthetase alpha subunit: sucD (NE857_06200); succinyl-CoA synthetase beta subunit: sucC (NE857_06195).
(8) Succinate <=> Fumarate. Quinone + Succinate <=> Hydroquinone + Fumarate (R02164, EC 1.3.5.1). Catalysed by succinate dehydrogenase flavoprotein subunit: NE857_29125, NE857_29150; succinate dehydrogenase iron-sulfur subunit: NE857_29120, NE857_29155; succinate dehydrogenase cytochrome b subunit: NE857_29130.
(9) Fumarate <=> (S)-Malate. (S)-Malate <=> Fumarate + H2O (R01082, EC 4.2.1.2). Catalysed by fumarate hydratase, class II: NE857_06495.
(10) (S)-Malate <=> Oxaloacetate. (S)-Malate + NAD+ <=> Oxaloacetate + NADH + H+ (R00342, EC 1.1.1.37). Catalysed by malate dehydrogenase: NE857_10910.

Pentose phosphate pathway (Pentose phosphate cycle) (module M00004, complete in this genome)
(1) beta-D-Glucose 6-phosphate <=> D-Glucono-1,5-lactone 6-phosphate. beta-D-Glucose 6-phosphate + NADP+ <=> D-Glucono-1,5-lactone 6-phosphate + NADPH + H+ (R02736, EC 1.1.1.363, 1.1.1.49). Catalysed by glucose-6-phosphate 1-dehydrogenase: zwf (NE857_01615), zwf (NE857_22615), zwf (NE857_30710). Alternatively: beta-D-Glucose 6-phosphate + NAD+ <=> D-Glucono-1,5-lactone 6-phosphate + NADH + H+ (R10907, EC 1.1.1.363). Catalysed by glucose-6-phosphate 1-dehydrogenase: zwf.
(2) D-Glucono-1,5-lactone 6-phosphate <=> 6-Phospho-D-gluconate. D-Glucono-1,5-lactone 6-phosphate + H2O <=> 6-Phospho-D-gluconate (R02035, EC 3.1.1.31). Catalysed by 6-phosphogluconolactonase: pgl (NE857_22625).
(3) 6-Phospho-D-gluconate <=> D-Ribulose 5-phosphate. 6-Phospho-D-gluconate + NADP+ <=> D-Ribulose 5-phosphate + CO2 + NADPH + H+ (R01528, EC 1.1.1.44). Catalysed by 6-phosphogluconate dehydrogenase: gnd (NE857_00810). Alternatively: 6-Phospho-D-gluconate + NAD+ <=> D-Ribulose 5-phosphate + CO2 + NADH + H+ (R10221, EC 1.1.1.343). Catalysed by 6-phosphogluconate dehydrogenase: gnd.
(4) D-Ribulose 5-phosphate <=> D-Xylulose 5-phosphate (R01529, EC 5.1.3.1). Catalysed by ribulose-phosphate 3-epimerase: rpe (NE857_11315).
(5) From the product of step 3: D-Ribulose 5-phosphate <=> D-Ribose 5-phosphate. D-Ribose 5-phosphate <=> D-Ribulose 5-phosphate (R01056, EC 5.3.1.6). Catalysed by ribose 5-phosphate isomerase B: NE857_25645.
(6) D-Ribose 5-phosphate + D-Xylulose 5-phosphate <=> Sedoheptulose 7-phosphate + D-Glyceraldehyde 3-phosphate. Sedoheptulose 7-phosphate + D-Glyceraldehyde 3-phosphate <=> D-Ribose 5-phosphate + D-Xylulose 5-phosphate (R01641, EC 2.2.1.1). Catalysed by transketolase: tkt (NE857_22605), NE857_29505.
(7) Sedoheptulose 7-phosphate + D-Glyceraldehyde 3-phosphate <=> D-Erythrose 4-phosphate + D-Fructose 6-phosphate (R08575, EC 2.2.1.2). Catalysed by transaldolase: tal (NE857_22610).
(8) D-Erythrose 4-phosphate + D-Xylulose 5-phosphate <=> D-Fructose 6-phosphate + D-Glyceraldehyde 3-phosphate. D-Fructose 6-phosphate + D-Glyceraldehyde 3-phosphate <=> D-Erythrose 4-phosphate + D-Xylulose 5-phosphate (R01067, EC 2.2.1.1). Catalysed by transketolase: tkt, NE857_29505.
(9) D-Fructose 6-phosphate <=> alpha-D-Glucose 6-phosphate. alpha-D-Glucose 6-phosphate <=> D-Fructose 6-phosphate (R13199, EC 5.3.1.9). Catalysed by glucose-6-phosphate isomerase: pgi (NE857_19960).
(10) alpha-D-Glucose 6-phosphate <=> beta-D-Glucose 6-phosphate (R02739, EC 5.3.1.9). Catalysed by glucose-6-phosphate isomerase: pgi.

Valine/isoleucine biosynthesis, pyruvate => valine / 2-oxobutanoate => isoleucine (module M00019, complete in this genome)
(1) Pyruvate <=> (S)-2-Acetolactate. (S)-2-Acetolactate + CO2 <=> 2 Pyruvate (R00226, EC 2.2.1.6). Catalysed by acetolactate synthase I/II/III large subunit: NE857_06905, NE857_11595, NE857_17705; acetolactate synthase I/III small subunit: ilvN (NE857_06910).
(2) (S)-2-Acetolactate <=> 3-Hydroxy-3-methyl-2-oxobutanoic acid (R05071, EC 1.1.1.86). Catalysed by ketol-acid reductoisomerase: ilvC (NE857_06915).
(3) 3-Hydroxy-3-methyl-2-oxobutanoic acid => (R)-2,3-Dihydroxy-3-methylbutanoate. (R)-2,3-Dihydroxy-3-methylbutanoate + NADP+ <=> 3-Hydroxy-3-methyl-2-oxobutanoic acid + NADPH + H+ (R04440, EC 1.1.1.86). Catalysed by ketol-acid reductoisomerase: ilvC.
  Alternative to steps 2-3: (S)-2-Acetolactate => (R)-2,3-Dihydroxy-3-methylbutanoate. (R)-2,3-Dihydroxy-3-methylbutanoate + NADP+ <=> (S)-2-Acetolactate + NADPH + H+ (R04439, EC 1.1.1.86). Catalysed by ketol-acid reductoisomerase: ilvC.
(4) (R)-2,3-Dihydroxy-3-methylbutanoate <=> 3-Methyl-2-oxobutanoic acid. (R)-2,3-Dihydroxy-3-methylbutanoate <=> 3-Methyl-2-oxobutanoic acid + H2O (R04441, EC 4.2.1.9). Catalysed by dihydroxy-acid dehydratase: ilvD (NE857_25695).
(5) 3-Methyl-2-oxobutanoic acid <=> L-Valine. L-Valine + 2-Oxoglutarate <=> 3-Methyl-2-oxobutanoic acid + L-Glutamate (R01214, EC 2.6.1.42). Catalysed by branched-chain amino acid aminotransferase: NE857_06950, NE857_24255.
(6) New starting compound: 2-Oxobutanoate <=> (S)-2-Aceto-2-hydroxybutanoate. Pyruvate + 2-Oxobutanoate <=> (S)-2-Aceto-2-hydroxybutanoate + CO2 (R08648, EC 2.2.1.6). Catalysed by acetolactate synthase I/II/III large subunit: NE857_06905, NE857_11595, NE857_17705; acetolactate synthase I/III small subunit: ilvN.
(7) (S)-2-Aceto-2-hydroxybutanoate <=> (R)-3-Hydroxy-3-methyl-2-oxopentanoate (R05069, EC 1.1.1.86). Catalysed by ketol-acid reductoisomerase: ilvC.
(8) (R)-3-Hydroxy-3-methyl-2-oxopentanoate => (R)-2,3-Dihydroxy-3-methylpentanoate. (R)-2,3-Dihydroxy-3-methylpentanoate + NADP+ <=> (R)-3-Hydroxy-3-methyl-2-oxopentanoate + NADPH + H+ (R05068, EC 1.1.1.86). Catalysed by ketol-acid reductoisomerase: ilvC.
(9) (R)-2,3-Dihydroxy-3-methylpentanoate <=> (S)-3-Methyl-2-oxopentanoic acid. (R)-2,3-Dihydroxy-3-methylpentanoate <=> (S)-3-Methyl-2-oxopentanoic acid + H2O (R05070, EC 4.2.1.9). Catalysed by dihydroxy-acid dehydratase: ilvD.
(10) (S)-3-Methyl-2-oxopentanoic acid <=> L-Isoleucine. L-Isoleucine + 2-Oxoglutarate <=> (S)-3-Methyl-2-oxopentanoic acid + L-Glutamate (R02199, EC 2.6.1.42). Catalysed by branched-chain amino acid aminotransferase: NE857_06950, NE857_24255.

De novo purine biosynthesis, PRPP + glutamine => IMP (module M00048, complete in this genome)
(1) 5-Phospho-alpha-D-ribose 1-diphosphate + L-Glutamine <=> 5-Phosphoribosylamine. 5-Phosphoribosylamine + Diphosphate + L-Glutamate <=> L-Glutamine + 5-Phospho-alpha-D-ribose 1-diphosphate + H2O (R01072, EC 2.4.2.14). Catalysed by amidophosphoribosyltransferase: purF (NE857_32015).
(2) 5-Phosphoribosylamine <=> 5'-Phosphoribosylglycinamide. ATP + 5-Phosphoribosylamine + Glycine <=> ADP + Orthophosphate + 5'-Phosphoribosylglycinamide (R04144, EC 6.3.4.13). Catalysed by phosphoribosylamine---glycine ligase: purD (NE857_02140).
(3) 5'-Phosphoribosylglycinamide <=> 5'-Phosphoribosyl-N-formylglycinamide. 10-Formyltetrahydrofolate + 5'-Phosphoribosylglycinamide <=> Tetrahydrofolate + 5'-Phosphoribosyl-N-formylglycinamide (R04325, EC 2.1.2.2). Catalysed by phosphoribosylglycinamide formyltransferase 1: purN (NE857_29295).
(4) 5'-Phosphoribosyl-N-formylglycinamide <=> 2-(Formamido)-N1-(5'-phosphoribosyl)acetamidine. ATP + 5'-Phosphoribosyl-N-formylglycinamide + L-Glutamine + H2O <=> ADP + Orthophosphate + 2-(Formamido)-N1-(5'-phosphoribosyl)acetamidine + L-Glutamate (R04463, EC 6.3.5.3). Catalysed by phosphoribosylformylglycinamidine synthase subunit PurS: purS (NE857_33040); phosphoribosylformylglycinamidine synthase subunit PurQ / glutaminase: purQ (NE857_33050); phosphoribosylformylglycinamidine synthase subunit PurL: purL (NE857_33060).
(5) 2-(Formamido)-N1-(5'-phosphoribosyl)acetamidine <=> Aminoimidazole ribotide. ATP + 2-(Formamido)-N1-(5'-phosphoribosyl)acetamidine <=> ADP + Orthophosphate + Aminoimidazole ribotide (R04208, EC 6.3.3.1). Catalysed by phosphoribosylformylglycinamidine cyclo-ligase: purM (NE857_32020).
(6) Aminoimidazole ribotide <=> 5-Carboxyamino-1-(5-phospho-D-ribosyl)imidazole. ATP + Aminoimidazole ribotide + HCO3- <=> ADP + Orthophosphate + 5-Carboxyamino-1-(5-phospho-D-ribosyl)imidazole (R07404, EC 6.3.4.18). Catalysed by 5-(carboxyamino)imidazole ribonucleotide synthase: NE857_28935.
(7) 5-Carboxyamino-1-(5-phospho-D-ribosyl)imidazole <=> 1-(5-Phospho-D-ribosyl)-5-amino-4-imidazolecarboxylate (R07405, EC 5.4.99.18). Catalysed by 5-(carboxyamino)imidazole ribonucleotide mutase: purE (NE857_28930).
(8) 1-(5-Phospho-D-ribosyl)-5-amino-4-imidazolecarboxylate <=> 1-(5'-Phosphoribosyl)-5-amino-4-(N-succinocarboxamide)-imidazole. ATP + 1-(5-Phospho-D-ribosyl)-5-amino-4-imidazolecarboxylate + L-Aspartate <=> ADP + Orthophosphate + 1-(5'-Phosphoribosyl)-5-amino-4-(N-succinocarboxamide)-imidazole (R04591, EC 6.3.2.6). Catalysed by phosphoribosylaminoimidazole-succinocarboxamide synthase: NE857_02135.
(9) 1-(5'-Phosphoribosyl)-5-amino-4-(N-succinocarboxamide)-imidazole <=> 1-(5'-Phosphoribosyl)-5-amino-4-imidazolecarboxamide. 1-(5'-Phosphoribosyl)-5-amino-4-(N-succinocarboxamide)-imidazole <=> Fumarate + 1-(5'-Phosphoribosyl)-5-amino-4-imidazolecarboxamide (R04559, EC 4.3.2.2). Catalysed by adenylosuccinate lyase: purB (NE857_15130).
(10) 1-(5'-Phosphoribosyl)-5-amino-4-imidazolecarboxamide <=> 1-(5'-Phosphoribosyl)-5-formamido-4-imidazolecarboxamide. 10-Formyltetrahydrofolate + 1-(5'-Phosphoribosyl)-5-amino-4-imidazolecarboxamide <=> Tetrahydrofolate + 1-(5'-Phosphoribosyl)-5-formamido-4-imidazolecarboxamide (R04560, EC 2.1.2.3). Catalysed by phosphoribosylaminoimidazolecarboxamide formyltransferase / IMP cyclohydrolase: purH (NE857_29290).
(11) 1-(5'-Phosphoribosyl)-5-formamido-4-imidazolecarboxamide <=> IMP. IMP + H2O <=> 1-(5'-Phosphoribosyl)-5-formamido-4-imidazolecarboxamide (R01127, EC 3.5.4.10). Catalysed by phosphoribosylaminoimidazolecarboxamide formyltransferase / IMP cyclohydrolase: purH.

Glycolysis (Embden-Meyerhof pathway), glucose => pyruvate (module M00001, complete in this genome)
(1) alpha-D-Glucose <=> alpha-D-Glucose 6-phosphate. ATP + alpha-D-Glucose <=> ADP + alpha-D-Glucose 6-phosphate (R01786, EC 2.7.1.2). Catalysed by glucokinase: NE857_05425, NE857_23540. Alternatively: Polyphosphate + alpha-D-Glucose <=> Polyphosphate + alpha-D-Glucose 6-phosphate (R02189, EC 2.7.1.63). Catalysed by polyphosphate glucokinase: NE857_13780.
(2) alpha-D-Glucose 6-phosphate <=> D-Fructose 6-phosphate. Reaction R13199 (pgi), as in step 9 of module M00004.
(3) D-Fructose 6-phosphate <=> D-Fructose 1,6-bisphosphate. ATP + D-Fructose 6-phosphate <=> ADP + D-Fructose 1,6-bisphosphate (R00756, EC 2.7.1.11). Catalysed by ATP-dependent phosphofructokinase / diphosphate-dependent phosphofructokinase: NE857_23495.
(4) D-Fructose 1,6-bisphosphate <=> Glycerone phosphate + D-Glyceraldehyde 3-phosphate (R01068, EC 4.1.2.13). Catalysed by fructose-bisphosphate aldolase, class II: fbaA (NE857_02170).
(5) Glycerone phosphate <=> D-Glyceraldehyde 3-phosphate. D-Glyceraldehyde 3-phosphate <=> Glycerone phosphate (R01015, EC 5.3.1.1). Catalysed by triosephosphate isomerase (TIM): tpiA (NE857_22925).
(6) D-Glyceraldehyde 3-phosphate <=> 3-Phospho-D-glyceroyl phosphate. D-Glyceraldehyde 3-phosphate + Orthophosphate + NAD+ <=> 3-Phospho-D-glyceroyl phosphate + NADH + H+ (R01061, EC 1.2.1.12). Catalysed by glyceraldehyde 3-phosphate dehydrogenase (phosphorylating): gap (NE857_22935).
(7) 3-Phospho-D-glyceroyl phosphate <=> 3-Phospho-D-glycerate. ATP + 3-Phospho-D-glycerate <=> ADP + 3-Phospho-D-glyceroyl phosphate (R01512, EC 2.7.2.3). Catalysed by phosphoglycerate kinase: NE857_22930.
(8) 3-Phospho-D-glycerate <=> 2-Phospho-D-glycerate. 2-Phospho-D-glycerate <=> 3-Phospho-D-glycerate (R01518, EC 5.4.2.11). Catalysed by 2,3-bisphosphoglycerate-dependent phosphoglycerate mutase: NE857_31750.
(9) 2-Phospho-D-glycerate <=> Phosphoenolpyruvate. 2-Phospho-D-glycerate <=> Phosphoenolpyruvate + H2O (R00658, EC 4.2.1.11). Catalysed by enolase 1/2/3: eno (NE857_06285).
(10) Phosphoenolpyruvate <=> Pyruvate. ATP + Pyruvate <=> ADP + Phosphoenolpyruvate (R00200, EC 2.7.1.40). Catalysed by pyruvate kinase: pyk (NE857_11865).

Histidine biosynthesis, PRPP => histidine (module M00026, complete in this genome)
(1) 5-Phospho-alpha-D-ribose 1-diphosphate <=> 1-(5-Phospho-D-ribosyl)-ATP. 1-(5-Phospho-D-ribosyl)-ATP + Diphosphate <=> ATP + 5-Phospho-alpha-D-ribose 1-diphosphate (R01071, EC 2.4.2.17). Catalysed by ATP phosphoribosyltransferase: hisG (NE857_33295).
(2) 1-(5-Phospho-D-ribosyl)-ATP <=> Phosphoribosyl-AMP. 1-(5-Phospho-D-ribosyl)-ATP + H2O <=> Phosphoribosyl-AMP + Diphosphate (R04035, EC 3.6.1.31). Catalysed by phosphoribosyl-ATP pyrophosphohydrolase: NE857_33300.
(3) Phosphoribosyl-AMP <=> 5-(5-Phospho-D-ribosylaminoformimino)-1-(5-phosphoribosyl)-imidazole-4-carboxamide. Phosphoribosyl-AMP + H2O <=> 5-(5-Phospho-D-ribosylaminoformimino)-1-(5-phosphoribosyl)-imidazole-4-carboxamide (R04037, EC 3.5.4.19). Catalysed by phosphoribosyl-AMP cyclohydrolase: hisI (NE857_11760).
(4) 5-(5-Phospho-D-ribosylaminoformimino)-1-(5-phosphoribosyl)-imidazole-4-carboxamide <=> N-(5'-Phospho-D-1'-ribulosylformimino)-5-amino-1-(5''-phospho-D-ribosyl)-4-imidazolecarboxamide (R04640, EC 5.3.1.16). Catalysed by phosphoribosyl isomerase A: priA (NE857_11735).
(5) N-(5'-Phospho-D-1'-ribulosylformimino)-5-amino-1-(5''-phospho-D-ribosyl)-4-imidazolecarboxamide <=> D-erythro-1-(Imidazol-4-yl)glycerol 3-phosphate. N-(5'-Phospho-D-1'-ribulosylformimino)-5-amino-1-(5''-phospho-D-ribosyl)-4-imidazolecarboxamide + L-Glutamine <=> D-erythro-1-(Imidazol-4-yl)glycerol 3-phosphate + 1-(5'-Phosphoribosyl)-5-amino-4-imidazolecarboxamide + L-Glutamate (R04558, EC 4.3.2.10). Catalysed by imidazole glycerol-phosphate synthase subunit HisF: hisF (NE857_11740); imidazole glycerol-phosphate synthase subunit HisH: hisH (NE857_11730).
(6) D-erythro-1-(Imidazol-4-yl)glycerol 3-phosphate <=> 3-(Imidazol-4-yl)-2-oxopropyl phosphate. D-erythro-1-(Imidazol-4-yl)glycerol 3-phosphate <=> 3-(Imidazol-4-yl)-2-oxopropyl phosphate + H2O (R03457, EC 4.2.1.19). Catalysed by imidazoleglycerol-phosphate dehydratase: hisB (NE857_11720).
(7) 3-(Imidazol-4-yl)-2-oxopropyl phosphate <=> L-Histidinol phosphate. L-Histidinol phosphate + 2-Oxoglutarate <=> 3-(Imidazol-4-yl)-2-oxopropyl phosphate + L-Glutamate (R03243, EC 2.6.1.9). Catalysed by histidinol-phosphate aminotransferase: hisC (NE857_02120), NE857_11715.
(8) L-Histidinol phosphate <=> L-Histidinol. L-Histidinol phosphate + H2O <=> L-Histidinol + Orthophosphate (R03013, EC 3.1.3.15). Catalysed by histidinol-phosphatase: hisN (NE857_28450).
(9) L-Histidinol <=> L-Histidinal. L-Histidinol + NAD+ <=> L-Histidinal + NADH + H+ (R03012, EC 1.1.1.23). Catalysed by histidinol dehydrogenase: hisD (NE857_11710).
(10) L-Histidinal <=> L-Histidine. L-Histidinal + H2O + NAD+ <=> L-Histidine + NADH + H+ (R01163, EC 1.1.1.23). Catalysed by histidinol dehydrogenase: hisD.

Lysine biosynthesis, succinyl-DAP pathway, aspartate => lysine (module M00016, complete in this genome)
(1) L-Aspartate <=> 4-Phospho-L-aspartate. ATP + L-Aspartate <=> ADP + 4-Phospho-L-aspartate (R00480, EC 2.7.2.4). Catalysed by aspartate kinase: NE857_01120.
(2) 4-Phospho-L-aspartate <=> L-Aspartate 4-semialdehyde. L-Aspartate 4-semialdehyde + Orthophosphate + NADP+ <=> 4-Phospho-L-aspartate + NADPH + H+ (R02291, EC 1.2.1.11). Catalysed by aspartate-semialdehyde dehydrogenase: NE857_01125.
(3) L-Aspartate 4-semialdehyde <=> (2S,4S)-4-Hydroxy-2,3,4,5-tetrahydrodipicolinate. L-Aspartate 4-semialdehyde + Pyruvate <=> (2S,4S)-4-Hydroxy-2,3,4,5-tetrahydrodipicolinate + H2O (R10147, EC 4.3.3.7). Catalysed by 4-hydroxy-tetrahydrodipicolinate synthase: NE857_01775, dapA (NE857_10310).
(4) (2S,4S)-4-Hydroxy-2,3,4,5-tetrahydrodipicolinate <=> 2,3,4,5-Tetrahydrodipicolinate. 2,3,4,5-Tetrahydrodipicolinate + NAD+ + H2O <=> (2S,4S)-4-Hydroxy-2,3,4,5-tetrahydrodipicolinate + NADH + H+ (R04198, EC 1.17.1.8). Catalysed by 4-hydroxy-tetrahydrodipicolinate reductase: dapB (NE857_10275). Alternatively: 2,3,4,5-Tetrahydrodipicolinate + NADP+ + H2O <=> (2S,4S)-4-Hydroxy-2,3,4,5-tetrahydrodipicolinate + NADPH + H+ (R04199, EC 1.17.1.8). Catalysed by 4-hydroxy-tetrahydrodipicolinate reductase: dapB.
(5) 2,3,4,5-Tetrahydrodipicolinate <=> N-Succinyl-2-L-amino-6-oxoheptanedioate. Succinyl-CoA + 2,3,4,5-Tetrahydrodipicolinate + H2O <=> CoA + N-Succinyl-2-L-amino-6-oxoheptanedioate (R04365, EC 2.3.1.117). Catalysed by 2,3,4,5-tetrahydropyridine-2,6-dicarboxylate N-succinyltransferase: NE857_29015.
(6) N-Succinyl-2-L-amino-6-oxoheptanedioate <=> N-Succinyl-LL-2,6-diaminoheptanedioate. N-Succinyl-LL-2,6-diaminoheptanedioate + 2-Oxoglutarate <=> N-Succinyl-2-L-amino-6-oxoheptanedioate + L-Glutamate (R04475, EC 2.6.1.17). Catalysed by acetylornithine/N-succinyldiaminopimelate aminotransferase: NE857_23200; N-succinyldiaminopimelate aminotransferase: NE857_07405.
(7) N-Succinyl-LL-2,6-diaminoheptanedioate <=> LL-2,6-Diaminoheptanedioate. N-Succinyl-LL-2,6-diaminoheptanedioate + H2O <=> Succinate + LL-2,6-Diaminoheptanedioate (R02734, EC 3.5.1.18). Catalysed by succinyl-diaminopimelate desuccinylase: dapE (NE857_29010).
(8) LL-2,6-Diaminoheptanedioate <=> meso-2,6-Diaminoheptanedioate (R02735, EC 5.1.1.7). Catalysed by diaminopimelate epimerase: dapF (NE857_10460).
(9) meso-2,6-Diaminoheptanedioate <=> L-Lysine. meso-2,6-Diaminoheptanedioate <=> L-Lysine + CO2 (R00451, EC 4.1.1.20). Catalysed by diaminopimelate decarboxylase: lysA (NE857_07840).

Heme biosynthesis, plants and bacteria, glutamate => heme (module M00121, complete in this genome)
(1) L-Glutamate <=> L-Glutamyl-tRNA(Glu). tRNA(Glu) + L-Glutamate + ATP <=> L-Glutamyl-tRNA(Glu) + Diphosphate + AMP (R05578, EC 6.1.1.17). Catalysed by glutamyl-tRNA synthetase: gltX (NE857_07000), gltX (NE857_14795).
(2) L-Glutamyl-tRNA(Glu) <=> (S)-4-Amino-5-oxopentanoate. L-Glutamyl-tRNA(Glu) + NADPH + H+ <=> (S)-4-Amino-5-oxopentanoate + tRNA(Glu) + NADP+ (R04109, EC 1.2.1.70). Catalysed by glutamyl-tRNA reductase: NE857_31915.
(3) (S)-4-Amino-5-oxopentanoate <=> 5-Aminolevulinate. 5-Aminolevulinate <=> (S)-4-Amino-5-oxopentanoate (R02272, EC 5.4.3.8). Catalysed by glutamate-1-semialdehyde 2,1-aminomutase: hemL (NE857_31865).
(4) 5-Aminolevulinate <=> Porphobilinogen. 2 5-Aminolevulinate <=> Porphobilinogen + 2 H2O (R00036, EC 4.2.1.24). Catalysed by porphobilinogen synthase: hemB (NE857_31900).
(5) Porphobilinogen <=> Hydroxymethylbilane. 4 Porphobilinogen + H2O <=> Hydroxymethylbilane + 4 Ammonia (R00084, EC 2.5.1.61). Catalysed by hydroxymethylbilane synthase: hemC (NE857_31910).
(6) Hydroxymethylbilane <=> Uroporphyrinogen III. Hydroxymethylbilane <=> Uroporphyrinogen III + H2O (R03165, EC 4.2.1.75). Catalysed by uroporphyrinogen-III synthase: NE857_17230; uroporphyrinogen III methyltransferase / synthase: NE857_31905.
(7) Uroporphyrinogen III <=> Coproporphyrinogen III. Uroporphyrinogen III <=> Coproporphyrinogen III + 4 CO2 (R03197, EC 4.1.1.37). Catalysed by uroporphyrinogen decarboxylase: hemE (NE857_20370).
(8) Coproporphyrinogen III <=> Protoporphyrinogen IX. Coproporphyrinogen III + 2 S-Adenosyl-L-methionine <=> Protoporphyrinogen IX + 2 CO2 + 2 L-Methionine + 2 5'-Deoxyadenosine (R06895, EC 1.3.98.3). Catalysed by oxygen-independent coproporphyrinogen III oxidase: NE857_30185.
(9) Protoporphyrinogen IX <=> Protoporphyrin. Protoporphyrinogen IX + 3 Oxygen <=> Protoporphyrin + 3 Hydrogen peroxide (R03222, EC 1.3.3.4). Catalysed by protoporphyrinogen/coproporphyrinogen III oxidase: hemG (NE857_20360).
(10) Protoporphyrin <=> Heme. Protoporphyrin + Fe2+ <=> Heme + 2 H+ (R00310, EC 4.98.1.1). Catalysed by protoporphyrin/coproporphyrin ferrochelatase: NE857_20695.

Cobalamin biosynthesis, cobyrinate a,c-diamide => cobalamin (module M00122, complete in this genome)
(1) Cob(II)yrinate a,c diamide <=> Adenosyl cobyrinate a,c diamide. 2 ATP + 2 Cob(II)yrinate a,c diamide + [Reduced NADPH---hemoprotein reductase] <=> 2 Triphosphate + 2 Adenosyl cobyrinate a,c diamide + [Oxidized NADPH---hemoprotein reductase] (R12184, EC 2.5.1.17). Catalysed by cob(I)alamin adenosyltransferase: NE857_07955; cob(I)alamin adenosyltransferase: cobO (NE857_04915).
(2) Adenosyl cobyrinate a,c diamide <=> Adenosyl cobyrinate hexaamide. Adenosyl cobyrinate a,c diamide + 4 L-Glutamine + 4 ATP + 4 H2O <=> Adenosyl cobyrinate hexaamide + 4 L-Glutamate + 4 Orthophosphate + 4 ADP (R05225, EC 6.3.5.10). Catalysed by adenosylcobyric acid synthase: NE857_04855.
(3) Adenosyl cobyrinate hexaamide <=> Adenosyl cobinamide. ATP + Adenosyl cobyrinate hexaamide + (R)-1-Aminopropan-2-ol <=> ADP + Orthophosphate + Adenosyl cobinamide (R07302, EC 6.3.1.10). Catalysed by adenosylcobinamide-phosphate synthase: NE857_25810.
(4) Adenosyl cobinamide <=> Adenosyl cobinamide phosphate. Adenosyl cobinamide + ATP <=> Adenosyl cobinamide phosphate + ADP (R05221, EC 2.7.1.156). Catalysed by adenosylcobinamide kinase / adenosylcobinamide-phosphate guanylyltransferase: NE857_23705. Alternatively: Adenosyl cobinamide + GTP <=> Adenosyl cobinamide phosphate + GDP (R06558, EC 2.7.1.156). Catalysed by adenosylcobinamide kinase / adenosylcobinamide-phosphate guanylyltransferase: NE857_23705.
  Alternative to steps 3-4: Adenosyl cobyrinate hexaamide <=> Adenosyl cobinamide phosphate. Adenosyl cobyrinate hexaamide + D-1-Aminopropan-2-ol O-phosphate + ATP <=> Adenosyl cobinamide phosphate + ADP + Orthophosphate (R06529, EC 6.3.1.10). Catalysed by adenosylcobinamide-phosphate synthase: NE857_25810.
(5) Adenosyl cobinamide phosphate <=> Adenosine-GDP-cobinamide. Adenosyl cobinamide phosphate + GTP <=> Adenosine-GDP-cobinamide + Diphosphate (R05222, EC 2.7.7.62). Catalysed by adenosylcobinamide kinase / adenosylcobinamide-phosphate guanylyltransferase: NE857_23705.
(6) New starting compound: Dimethylbenzimidazole <=> N1-(5-Phospho-alpha-D-ribosyl)-5,6-dimethylbenzimidazole. Nicotinate D-ribonucleotide + Dimethylbenzimidazole <=> Nicotinate + N1-(5-Phospho-alpha-D-ribosyl)-5,6-dimethylbenzimidazole + H+ (R04148, EC 2.4.2.21). Catalysed by nicotinate-nucleotide--dimethylbenzimidazole phosphoribosyltransferase: cobT (NE857_25760).
(7) N1-(5-Phospho-alpha-D-ribosyl)-5,6-dimethylbenzimidazole <=> alpha-Ribazole. N1-(5-Phospho-alpha-D-ribosyl)-5,6-dimethylbenzimidazole + H2O <=> alpha-Ribazole + Orthophosphate (R04594, EC 3.1.3.73). Catalysed by ribonuclease H / adenosylcobalamin/alpha-ribazole phosphatase: NE857_20775.
(8) Adenosine-GDP-cobinamide + alpha-Ribazole <=> Cobamide coenzyme. Cobamide coenzyme + GMP <=> Adenosine-GDP-cobinamide + alpha-Ribazole (R05223, EC 2.7.8.26). Catalysed by adenosylcobinamide-GDP ribazoletransferase: NE857_23710.

Riboflavin biosynthesis, plants and bacteria, GTP => riboflavin/FMN/FAD (module M00125, complete in this genome)
(1) GTP <=> 2,5-Diamino-6-(5-phospho-D-ribosylamino)pyrimidin-4(3H)-one. GTP + 4 H2O <=> Formate + 2,5-Diamino-6-(5-phospho-D-ribosylamino)pyrimidin-4(3H)-one + 2 Orthophosphate (R00425, EC 3.5.4.25). Catalysed by GTP cyclohydrolase II: NE857_15605; 3,4-dihydroxy 2-butanone 4-phosphate synthase / GTP cyclohydrolase II: NE857_15605, NE857_11330.
(2) 2,5-Diamino-6-(5-phospho-D-ribosylamino)pyrimidin-4(3H)-one <=> 5-Amino-6-(5'-phosphoribosylamino)uracil. 2,5-Diamino-6-(5-phospho-D-ribosylamino)pyrimidin-4(3H)-one + H2O <=> 5-Amino-6-(5'-phosphoribosylamino)uracil + Ammonia (R03459, EC 3.5.4.26). Catalysed by diaminohydroxyphosphoribosylaminopyrimidine deaminase / 5-amino-6-(5-phosphoribosylamino)uracil reductase: NE857_10900.
(3) 5-Amino-6-(5'-phosphoribosylamino)uracil <=> 5-Amino-6-(5'-phospho-D-ribitylamino)uracil. 5-Amino-6-(5'-phospho-D-ribitylamino)uracil + NADP+ <=> 5-Amino-6-(5'-phosphoribosylamino)uracil + NADPH + H+ (R03458, EC 1.1.1.193). Catalysed by diaminohydroxyphosphoribosylaminopyrimidine deaminase / 5-amino-6-(5-phosphoribosylamino)uracil reductase: NE857_10900.
(4) 5-Amino-6-(5'-phospho-D-ribitylamino)uracil <=> 5-Amino-6-(1-D-ribitylamino)uracil. 5-Amino-6-(5'-phospho-D-ribitylamino)uracil + H2O <=> 5-Amino-6-(1-D-ribitylamino)uracil + Orthophosphate (R07280, EC 3.1.3.104). Catalysed by FMN hydrolase / 5-amino-6-(5-phospho-D-ribitylamino)uracil phosphatase: NE857_03280.
(5) New starting compound: D-Ribulose 5-phosphate <=> L-3,4-Dihydroxybutan-2-one 4-phosphate. D-Ribulose 5-phosphate <=> L-3,4-Dihydroxybutan-2-one 4-phosphate + Formate (R07281, EC 4.1.99.12). Catalysed by 3,4-dihydroxy 2-butanone 4-phosphate synthase / GTP cyclohydrolase II: NE857_15605, NE857_11330.
(6) 5-Amino-6-(1-D-ribitylamino)uracil + L-3,4-Dihydroxybutan-2-one 4-phosphate <=> 6,7-Dimethyl-8-(D-ribityl)lumazine. 5-Amino-6-(1-D-ribitylamino)uracil + L-3,4-Dihydroxybutan-2-one 4-phosphate <=> 6,7-Dimethyl-8-(D-ribityl)lumazine + 2 H2O + Orthophosphate (R04457, EC 2.5.1.78). Catalysed by 6,7-dimethyl-8-ribityllumazine synthase: ribH (NE857_11335).
(7) 6,7-Dimethyl-8-(D-ribityl)lumazine <=> Riboflavin. 2 6,7-Dimethyl-8-(D-ribityl)lumazine <=> Riboflavin + 5-Amino-6-(1-D-ribitylamino)uracil (R00066, EC 2.5.1.9). Catalysed by riboflavin synthase: NE857_11325.
(8) Riboflavin <=> FMN. ATP + Riboflavin <=> ADP + FMN (R00549, EC 2.7.1.26). Catalysed by riboflavin kinase / FMN adenylyltransferase: NE857_27065.
(9) FMN <=> FAD. ATP + FMN <=> Diphosphate + FAD (R00161, EC 2.7.7.2). Catalysed by riboflavin kinase / FMN adenylyltransferase: NE857_27065.

Gluconeogenesis, oxaloacetate => fructose-6P (module M00003, complete in this genome)
(1) Oxaloacetate <=> Phosphoenolpyruvate. GTP + Oxaloacetate <=> GDP + Phosphoenolpyruvate + CO2 (R00431, EC 4.1.1.32). Catalysed by phosphoenolpyruvate carboxykinase (GTP): NE857_30295. Alternatively: ITP + Oxaloacetate <=> IDP + Phosphoenolpyruvate + CO2 (R00726, EC 4.1.1.32). Catalysed by phosphoenolpyruvate carboxykinase (GTP): NE857_30295.
(2) Phosphoenolpyruvate <=> 2-Phospho-D-glycerate. Reaction R00658 (eno), as in step 9 of module M00001.
(3) 2-Phospho-D-glycerate <=> 3-Phospho-D-glycerate. Reaction R01518 (NE857_31750), as in step 8 of module M00001.
(4) 3-Phospho-D-glycerate <=> 3-Phospho-D-glyceroyl phosphate. Reaction R01512 (NE857_22930), as in step 7 of module M00001.
(5) 3-Phospho-D-glyceroyl phosphate <=> D-Glyceraldehyde 3-phosphate. Reaction R01061 (gap), as in step 6 of module M00001.
(6) D-Glyceraldehyde 3-phosphate <=> Glycerone phosphate. Reaction R01015 (tpiA), as in step 5 of module M00001.
(7) Glycerone phosphate + D-Glyceraldehyde 3-phosphate <=> D-Fructose 1,6-bisphosphate. Reaction R01068 (fbaA), as in step 4 of module M00001.
(8) D-Fructose 1,6-bisphosphate <=> D-Fructose 6-phosphate. D-Fructose 1,6-bisphosphate + H2O <=> D-Fructose 6-phosphate + Orthophosphate (R00762, EC 3.1.3.11). Catalysed by fructose-1,6-bisphosphatase II: glpX (NE857_06540).

Heme biosynthesis, bacteria, glutamyl-tRNA => coproporphyrin III => heme (module M00926, complete in this genome)
(1) L-Glutamyl-tRNA(Glu) <=> (S)-4-Amino-5-oxopentanoate. Reaction R04109 (NE857_31915), as in step 2 of module M00121.
(2) (S)-4-Amino-5-oxopentanoate <=> 5-Aminolevulinate. Reaction R02272 (hemL), as in step 3 of module M00121.
(3) 5-Aminolevulinate <=> Porphobilinogen. Reaction R00036 (hemB), as in step 4 of module M00121.
(4) Porphobilinogen <=> Hydroxymethylbilane. Reaction R00084 (hemC), as in step 5 of module M00121.
(5) Hydroxymethylbilane <=> Uroporphyrinogen III. Reaction R03165 (NE857_17230, NE857_31905), as in step 6 of module M00121.
(6) Uroporphyrinogen III <=> Coproporphyrinogen III. Reaction R03197 (hemE), as in step 7 of module M00121.
(7) Coproporphyrinogen III <=> Coproporphyrin III. Coproporphyrinogen III + 3 Oxygen <=> Coproporphyrin III + 3 Hydrogen peroxide (R04178, EC 1.3.3.15). Catalysed by protoporphyrinogen/coproporphyrinogen III oxidase: hemG.
(8) Coproporphyrin III <=> Fe-coproporphyrin III. Fe-coproporphyrin III + 2 H+ <=> Coproporphyrin III + Fe2+ (R11329, EC 4.99.1.9). Catalysed by protoporphyrin/coproporphyrin ferrochelatase: NE857_20695.
(9) Fe-coproporphyrin III <=> Heme. Fe-coproporphyrin III + 2 Hydrogen peroxide <=> Heme + 2 CO2 + 4 H2O (R11522, EC 1.3.98.5). Catalysed by hydrogen peroxide-dependent heme synthase: NE857_20355.

Deoxyribonucleotide biosynthesis, ADP/GDP/CDP/UDP => dATP/dGTP/dCTP/dUTP (module M00053, complete in this genome)
(1) ADP <=> dADP. dADP + Thioredoxin disulfide + H2O <=> Thioredoxin + ADP (R02017, EC 1.17.4.1). Catalysed by ribonucleoside-diphosphate reductase alpha chain: NE857_02320, NE857_25085; ribonucleoside-diphosphate reductase beta chain: NE857_02325, NE857_30655.
(2) dADP <=> dATP. ATP + dADP <=> ADP + dATP (R01137, EC 2.7.4.6). Catalysed by nucleoside-diphosphate kinase: NE857_09080, ndk (NE857_25495).
(3) New starting compound: GDP <=> dGDP. dGDP + Thioredoxin disulfide + H2O <=> GDP + Thioredoxin (R02019, EC 1.17.4.1). Catalysed by ribonucleoside-diphosphate reductase alpha chain: NE857_02320, NE857_25085; ribonucleoside-diphosphate reductase beta chain: NE857_02325, NE857_30655.
(4) dGDP <=> dGTP. ATP + dGDP <=> ADP + dGTP (R01857, EC 2.7.4.6). Catalysed by nucleoside-diphosphate kinase: NE857_09080, ndk.
